AGORA2 Salmonella enterica subsp enterica serovar Agona str 20 H 06: Primary amine metabolism
Organism: Salmonella enterica subsp enterica serovar Agona str 20 H 06
3 reactions and 4 genes.

1. Octopamine hydro-lyase (deaminating) (OPMNHL)
   p-Hydroxyphenylethanolamine <-> (4-hydroxyphenyl)acetaldehyde + Ammonium  (cytosol)
   Genes: SA20_RS15960 or WP_001530644.1

2. NADH:trimethylamine-N-oxide oxidoreductase, irreversible (FTMAORi)
   Flavin adenine dinucleotide oxidized + Water + trimethylamine -> Flavin adenine dinucleotide reduced + proton + Trimethylamine N-oxide  (cytosol)
   Genes: SA20_RS28780 or SA20_RS25570

3. NADH:trimethylamine-N-oxide oxidorductase, irreversible (NTMAORi)
   2 proton + Nicotinamide adenine dinucleotide - reduced + Trimethylamine N-oxide -> Water + Nicotinamide adenine dinucleotide + trimethylamine  (cytosol)
   Genes: SA20_RS25570 or SA20_RS28780

Genes: SA20_RS28780, SA20_RS25570, SA20_RS15960, WP_001530644.1